Coenzyme A Biosynthesis in Staphylococcus aureus subsp. aureus MRSA252
Subsystem of Staphylococcus aureus subsp. aureus MRSA252 SEED model (ModelSEED/ProjectNotebooks), a genome-scale metabolic model of Staphylococcus aureus subsp. aureus MRSA252. It holds 10 reactions and 9 genes.

1. 5,10-Methylenetetrahydrofolate:3-methyl-2-oxobutanoate, EC 2.1.2.11
   H2O + 3-Methyl-2-oxobutanoate + 5-10-Methylenetetrahydrofolate ⇌ Tetrahydrofolate + 2-Dehydropantoate  (cytosol)
   Genes: peg.2536

2. (R)-Pantoate:NADP+ 2-oxidoreductase, EC 1.1.1.169
   NADP + Pantoate ⇌ NADPH + H+ + 2-Dehydropantoate  (cytosol)
   Genes: (peg.2022) or (peg.2537)

3. L-Aspartate 1-carboxy-lyase, EC 4.1.1.11
   L-Aspartate + H+ → CO2 + beta-Alanine  (cytosol)
   Genes: peg.2534

4. (R)-Pantoate:beta-alanine ligase (AMP-forming), EC 6.3.2.1
   ATP + beta-Alanine + Pantoate → PPi + AMP + PAN  (cytosol)
   Genes: peg.2535

5. ATP:pantothenate 4'-phosphotransferase, EC 2.7.1.33
   ATP + PAN ⇌ ADP + 4-phosphopantothenate  (cytosol)
   Genes: peg.2095

6. phosphopantothenate-cysteine ligase, EC 6.3.2.5
   CTP + L-Cysteine + 4-phosphopantothenate → PPi + CMP + (R)-4'-Phosphopantothenoyl-L-cysteine  (cytosol)
   Genes: peg.1116

7. N-[(R)-4'-Phosphopantothenoyl]-L-cysteine carboxy-lyase, EC 4.1.1.36
   H+ + (R)-4'-Phosphopantothenoyl-L-cysteine → CO2 + Phosphopantetheine  (cytosol)
   Genes: peg.1116

8. ATP:pantetheine-4'-phosphate adenylyltransferase, EC 2.7.7.3
   ATP + Phosphopantetheine ⇌ PPi + Dephospho-CoA  (cytosol)
   Genes: peg.1029

9. ATP:dephospho-CoA 3'-phosphotransferase, EC 2.7.1.24
   ATP + Dephospho-CoA → ADP + CoA  (cytosol)
   Genes: peg.1671

10. (R)-4'-Phosphopantothenate:L-cysteine ligase, EC 6.3.2.5
   ATP + L-Cysteine + 4-phosphopantothenate ⇌ PPi + AMP + (R)-4'-Phosphopantothenoyl-L-cysteine  (cytosol)
   Genes: peg.1116